One subsystem of 2702.169 (emmamglass/bacterialvaginosis_interactions), a genome-scale metabolic model of Gardnerella vaginalis: 4 reactions and 11 genes.
The model file names no subsystems; reactions are grouped by the subsystem or pathway that their identifiers have in BiGG, VMH, KEGG or MetaCyc, so a group may be only a fragment of its pathway.
The model names genes by KEGG entries, such as gvh:HMPREF9231_0819. These are probably homologs, not this organism's own genes.

1. 5-methyltetrahydropteroyltri-L-glutamate:L-selenohomocysteine Se-methyltransferase, EC 2.1.1.13, 2.1.1.14
   Selenohomocysteine + 5-Methyltetrahydropteroyltri-L-glutamate ⇌ Tetrahydropteroyltri-L-glutamate + Selenomethionine  (cytosol)
   Genes: gvh:HMPREF9231_0819 or daa:AKL17_2636

2. ATP:selenate adenylyltransferase, EC 2.7.7.4
   Selenate + ATP ⇌ PPi + Adenylylselenate  (cytosol)
   Genes: abq:ABAZ39_06030 or rpe:RPE_1761 or gak:X907_0578 or pmob:HG718_01310 or azt:TSH58p_03810

3. Hydrogen selenide:NADP+ oxidoreductase, EC 1.8.1.-, 1.8.1.9
   Selenite + 3 NADPH + 4 H+ ⇌ Selenide + 3 H2O + 3 NADP  (cytosol)
   Genes: tac:Ta0984 or cmr:Cycma_1744 or gvg:HMPREF0421_20118 or tsm:ASU32_13775

4. methaneselenol:NADP+ oxidoreductase, EC 1.8.1.9
   Methylselenic acid + 2 NADPH + 3 H+ ⇌ Methaneselenol + 2 H2O + 2 NADP  (cytosol)
   Genes: tac:Ta0984 or cmr:Cycma_1744 or gvg:HMPREF0421_20118 or tsm:ASU32_13775

Genes: gvh:HMPREF9231_0819, daa:AKL17_2636, abq:ABAZ39_06030, rpe:RPE_1761, gak:X907_0578, pmob:HG718_01310, azt:TSH58p_03810, tac:Ta0984, cmr:Cycma_1744, gvg:HMPREF0421_20118, tsm:ASU32_13775

Subsystem: Selenocompound metabolism